Pantothenate and CoA biosynthesis in Homo sapiens
Subsystem of blankName (saracardoso/Metabolic_Models), a genome-scale metabolic model of Homo sapiens. It holds 19 reactions and 15 genes.

reaction | equation | compartment | EC | gene rule | PMID
MAR04715 | ATP + pantetheine → ADP + H+ + phosphopantetheine | mitochondria | 2.7.1.33, 2.7.1.34 | PANK3 or PANK2 or PANK1 or PANK4 | 13163064, 15105273, 15659606 Closed in the default model.
MAR04734 | ATP + H+ + phosphopantetheine → dephospho-CoA + PPi | mitochondria | 2.7.7.3 | COASY | 11923312, 11994049, 13163064, 15893380 Closed in the default model.
MAR04058 | ATP + dephospho-CoA → ADP + CoA + H+ | mitochondria | 2.7.1.24 | COASY | 11923312, 11994049, 13163064, 15893380 Closed in the default model.
MAR04731 | (R)-4-phosphopantothenoyl-cysteine + ADP + H+ → ATP + N-pantothenoylcysteine | mitochondria | 2.7.1.33 | PANK3 or PANK2 or PANK1 or PANK4 | 10625688, 13630913, 15105273, 15659606, 16040613 Closed in the default model.
MAR04733 | (R)-4-phosphopantothenoyl-cysteine + H+ → CO2 + phosphopantetheine | mitochondria | 4.1.1.36 | PPCDC | 11923312, 13630913, 15893380, 4459135, 6061681 Closed in the default model.
MAR07731 | CoA + H2O → dephospho-CoA + Pi | lysosome | 3.1.3.2 | ACP2 | -
MAR03871 | ATP + dephospho-CoA → ADP + CoA + H+ | cytosol | 2.7.1.24 | COASY | 11923312, 11994049, 13163064, 15893380
MAR04498 | [ACP] + H2O → apo-[ACP] + H+ + phosphopantetheine | cytosol | 3.1.4.14 | - | 220505, 5671058 Closed in the default model.
MAR04500 | apo-[ACP] + CoA → [ACP] + H+ + PAP | cytosol | 2.7.8.- | AASDHPPT | 12815048, 4561013 Closed in the default model.
MAR04727 | ATP + H+ + phosphopantetheine ⇌ dephospho-CoA + PPi | cytosol | 2.7.7.3 | COASY | 11923312, 11994049, 13163064, 15893380
MAR04732 | dephospho-CoA + H2O → AMP + 2 H+ + phosphopantetheine | cytosol | 3.6.1.9 | ENPP3 or ENPP1 | 11579996, 11946484 Closed in the default model.
MAR08792 | H2O + phosphopantetheine → pantetheine + Pi | cytosol | - | - | - Closed in the default model.
MAR04714 | ATP + pantetheine → ADP + H+ + phosphopantetheine | cytosol | 2.7.1.33, 2.7.1.34 | PANK3 or PANK2 or PANK1 or PANK4 | 13163064, 15105273, 15659606 Closed in the default model.
MAR04717 | H2O + pantetheine ⇌ cysteamine + pantothenate | cytosol | 3.5.1.92 | VNN1 or VNN2 | 13163064
MAR04718 | ATP + pantothenate → ADP + D-4-phosphopantothenate + H+ | cytosol | 2.7.1.33 | PANK3 or PANK2 or PANK1 or PANK4 | 10625688, 11923312, 13630913, 15105273, 15659606, 15893380, 16040613, 17242360, 2995137, 2999132, 4337331, 7084227
MAR04723 | CTP + cysteine + D-4-phosphopantothenate → (R)-4-phosphopantothenoyl-cysteine + CMP + H+ + PPi | cytosol | 6.3.2.5 | PPCS | 11923312, 12906824, 15893380
MAR04725 | (R)-4-phosphopantothenoyl-cysteine + H+ → CO2 + phosphopantetheine | cytosol | 4.1.1.36 | PPCDC | 11923312, 13630913, 15893380, 4459135, 6061681
MAR04730 | (R)-4-phosphopantothenoyl-cysteine + ADP + H+ ⇌ ATP + N-pantothenoylcysteine | cytosol | 2.7.1.33 | PANK3 or PANK2 or PANK1 or PANK4 | 10625688, 13630913, 15105273, 15659606, 16040613
MAR04716 | H+ + N-pantothenoylcysteine → CO2 + pantetheine | cytosol | 4.1.1.30 | GCDH or SYCE2 | 13163064